output_pathwaytools_IAI1 (PaulineGHG/aucomana): formaldehyde oxidation II (glutathione-dependent)
Organism: an organism or community that the file does not name
3 reactions and 3 genes.

1. S-(hydroxymethyl)glutathione synthase (RXN-2961)
   formaldehyde + glutathione → S-(hydroxymethyl)glutathione  (cytosol)

2. alcohol dehydrogenase class III/glutathione-dependent formaldehyde dehydrogenase (RXN-2962)
   S-(hydroxymethyl)glutathione + NAD(P)+ → S-formylglutathione + NAD(P)H + H+  (cytosol)
   Genes: ECIAI1_0357

3. S-formylglutathione hydrolase (S-FORMYLGLUTATHIONE-HYDROLASE-RXN)
   S-formylglutathione + H2O → H+ + formate + glutathione  (cytosol)
   Genes: (ECIAI1_2233) or (ECIAI1_0356)